One subsystem of iCBI676_SEED_model (TrinhLab/ctherm-gem), a genome-scale metabolic model of an organism or community that the file does not name: 59 reactions and 75 genes.
The model file names no subsystems; reactions are grouped by the subsystem or pathway that their identifiers have in BiGG, VMH, KEGG or MetaCyc, so a group may be only a fragment of its pathway.

1. 5 aminolevulinate hydro lyase adding 5 aminolevulinate and cyclizing porphobilinogen forming, EC 4.2.1.24
   2 5-Aminolevulinate → 2 H2O + Porphobilinogen + H+  (cytosol_0)
   Genes: CLO1313_RS00595_CDS_1

2. porphobilinogen 4 2 carboxyethyl 3 carboxymethylpyrrol 2 ylmethyltransferase hydrolysing, EC 2.5.1.61, 4.3.1.8
   H2O + 4 Porphobilinogen → 4 NH3 + Hydroxymethylbilane  (cytosol_0)
   Genes: CLO1313_RS00585_CDS_1

3. ATP NAD plus 2 phosphotransferase, EC 2.7.1.23
   ATP + NAD → ADP + H+ + NADP  (cytosol_0)
   Genes: CLO1313_RS07110_CDS_1

4. ATP dephospho CoA 3 phosphotransferase, EC 2.7.1.24
   Dephospho-CoA + ATP → ADP + H+ + CoA  (cytosol_0)
   Genes: CLO1313_RS06770_CDS_1

5. GTP 7 8 8 9 dihydrolase diphosphate forming, EC 3.5.4.25
   3 H2O + GTP → Formate + 3 H+ + 2,5-Diamino-6-(5'-phosphoribosylamino)-4-pyrimidineone + PPi  (cytosol_0)
   Genes: CLO1313_RS10775_CDS_1

6. 2 5 Diamino 6 hydroxy 4 5 phosphoribosylamino pyrimidine 2 aminohydrolase, EC 3.5.4.26
   H+ + 2,5-Diamino-6-(5'-phosphoribosylamino)-4-pyrimidineone + H2O → NH3 + 5-Amino-6--5-phosphoribosylaminouracil  (cytosol_0)
   Genes: CLO1313_RS10785_CDS_1

7. 5 amino 6 5 phosphoribitylaminouracil NADP plus 1 oxidoreductase, EC 1.1.1.193
   NADPH + 5-Amino-6--5-phosphoribosylaminouracil + H+ → 5-Amino-6--5-phosphoribitylaminouracil + NADP  (cytosol_0)
   Genes: CLO1313_RS10785_CDS_1

8. ATP GTP 3 diphosphotransferase, EC 2.7.6.5
   ATP + GTP → Guanosine 5'-triphosphate,3'-diphosphate + AMP + 2 H+  (cytosol_0)
   Genes: CLO1313_RS04655_CDS_1

9. guanosine 3 diphosphate 5 triphosphate 5 phosphohydrolase, EC 3.6.1.11, 3.6.1.40
   Guanosine 5'-triphosphate,3'-diphosphate + H2O → Guanosine 3',5'-bis(diphosphate) + H+ + Phosphate  (cytosol_0)
   Genes: CLO1313_RS00855_CDS_1

10. guanosine 3 5 bisdiphosphate 3 diphosphohydrolase, EC 3.1.7.2
   H2O + Guanosine 3',5'-bis(diphosphate) → GDP + PPi  (cytosol_0)
   Genes: CLO1313_RS04655_CDS_1

11. L aspartate 1 carboxy lyase beta alanine forming, EC 4.1.1.11
   L-Aspartate + H+ → CO2 + beta-Alanine  (cytosol_0)
   Genes: CLO1313_RS06685_CDS_1

12. Pantoate beta alanine ligase AMP forming, EC 6.3.2.1
   Pantoate + beta-Alanine + ATP → 2 H+ + PAN + PPi + AMP  (cytosol_0)
   Genes: CLO1313_RS06680_CDS_1

13. ATP pantothenate 4 phosphotransferase, EC 2.7.1.33
   ATP + PAN → 4-phosphopantothenate + H+ + ADP  (cytosol_0)
   Genes: CLO1313_RS00905_CDS_1

14. 4 Phosphopantothenate L cysteine ligase, EC 6.3.2.5
   CTP + L-Cysteine + 4-phosphopantothenate → (R)-4'-Phosphopantothenoyl-L-cysteine + 2 H+ + PPi + CMP  (cytosol_0)
   Genes: CLO1313_RS04825_CDS_1

15. N R 4 Phosphopantothenoyl L cysteine carboxy lyase, EC 4.1.1.36
   H+ + (R)-4'-Phosphopantothenoyl-L-cysteine → Phosphopantetheine + CO2  (cytosol_0)
   Genes: CLO1313_RS04825_CDS_1

16. Thiamin diphosphate phosphohydrolase, EC 3.6.1, 3.6.1.-, 3.6.1.15
   TPP + H2O → Thiamine phosphate + 2 H+ + Phosphate  (cytosol_0)
   Genes: CLO1313_RS10355_CDS_1

17. 5 10 Methylenetetrahydrofolate 3 methyl 2 oxobutanoate hydroxymethyltransferase, EC 2.1.2.11
   3-Methyl-2-oxobutanoate + 5-10-Methylenetetrahydrofolate + H2O → Tetrahydrofolate + 2-Dehydropantoate  (cytosol_0)
   Genes: CLO1313_RS06675_CDS_1

18. Pantoate NADP plus 2 oxidoreductase, EC 1.1.1.169
   2-Dehydropantoate + NADPH + H+ → Pantoate + NADP  (cytosol_0)
   Genes: unknown gene

19. CoA apo acyl carrier protein pantetheinephosphotransferase, EC 2.7.8.7
   apo-ACP + CoA → Adenosine 3-5-bisphosphate + 2 H+ + ACP  (cytosol_0)
   Genes: CLO1313_RS07510_CDS_1

20. chorismate L glutamine aminotransferase, EC 2.6.1.85
   Chorismate + L-Glutamine → L-Glutamate + ADC  (cytosol_0)
   Genes: CLO1313_RS06815_CDS_1 or CLO1313_RS06820_CDS_1 or CLO1313_RS10310_CDS_1

21. 7 8 dihydropteroate L glutamate ligase ADP forming, EC 6.3.2.12, 6.3.2.17
   Dihydropteroate + ATP + L-Glutamate → Dihydrofolate + Phosphate + H+ + ADP  (cytosol_0)
   Genes: CLO1313_RS04435_CDS_1

22. 5 6 7 8 tetrahydrofolate NADP plus oxidoreductase, EC 1.5.1.3
   Dihydrofolate + H+ + NADPH → Tetrahydrofolate + NADP  (cytosol_0)
   Genes: CLO1313_RS05255_CDS_1 or CLO1313_RS09110_CDS_1

23. L glutamate tRNAGlu ligase AMP forming, EC 6.1.1, 6.1.1.17, 6.1.1.24
   L-Glutamate + ATP + tRNA-Glu → H+ + L-Glutamyl-tRNA-Glu + PPi + AMP  (cytosol_0)
   Genes: CLO1313_RS07965_CDS_1

24. L glutamate semialdehyde NADP plus oxidoreductaseL glutamyl tRNAGlu forming, EC 1.2.1.70
   L-Glutamyl-tRNA-Glu + H+ + NADPH → L-Glutamate1-semialdehyde + NADP + tRNA-Glu  (cytosol_0)
   Genes: CLO1313_RS00575_CDS_1

25. 4 amino 4 deoxychorismate pyruvate lyase, EC 4.1.3.38
   ADC → H+ + ABEE + Pyruvate  (cytosol_0)
   Genes: unknown gene

26. 1 Deoxy D xylulose 5 phosphate pyruvate lyase carboxylating, EC 2.2.1.7
   Pyruvate + Glyceraldehyde3-phosphate + H+ → CO2 + 1-deoxy-D-xylulose5-phosphate  (cytosol_0)
   Genes: CLO1313_RS07055_CDS_1

27. 2 amino 4 hydroxy 6 hydroxymethyl 7 8 dihydropteridine diphosphate 4 aminobenzoate 2 amino 4 hydroxydihydropteridine 6 methenyltransferase, EC 2.5.1.15
   ABEE + 2-Amino-4-hydroxy-6-hydroxymethyl-7-8-dihydropteridinediphosphate → Dihydropteroate + PPi + H+  (cytosol_0)
   Genes: CLO1313_RS00870_CDS_1

28. S 4 Amino 5 oxopentanoate 4 5 aminomutase, EC 5.4.3.8
   5-Aminolevulinate → L-Glutamate1-semialdehyde  (cytosol_0)
   Genes: CLO1313_RS00600_CDS_1

29. 6 Carboxyhexanoyl CoA L alanine C carboxyhexanoyltransferase decarboxylating, EC 2.3.1.47
   Pimeloyl-CoA + L-Alanine + H+ → CoA + CO2 + 8-Amino-7-oxononanoate  (cytosol_0)
   Genes: CLO1313_RS11210_CDS_1

30. S Adenosyl L methionine 8 amino 7 oxononanoate aminotransferase, EC 2.6.1.62
   S-Adenosyl-L-methionine + 8-Amino-7-oxononanoate → 7-8-Diaminononanoate + S-Adenosyl-4-methylthio-2-oxobutanoate  (cytosol_0)
   Genes: CLO1313_RS11195_CDS_1

31. 7 8 Diaminononanoate carbon dioxide cyclo ligase, EC 6.3.3.3
   7-8-Diaminononanoate + ATP + CO2 → Phosphate + 3 H+ + ADP + Dethiobiotin  (cytosol_0)
   Genes: CLO1313_RS11215_CDS_1

32. 2 amino 4 hydroxy 6 D erythro 1 2 3 trihydroxypropyl 7 8 dihydropteridine glycolaldehyde lyase, EC 4.1.2.25
   Dihydroneopterin → Glycolaldehyde + 6-hydroxymethyl dihydropterin  (cytosol_0)
   Genes: CLO1313_RS00875_CDS_1

33. glycerone phosphate iminosuccinate alkyltransferase cyclizing, EC 2.5.1.72
   Glycerone-phosphate + Iminoaspartate → Quinolinate + Phosphate + 2 H2O  (cytosol_0)
   Genes: CLO1313_RS15340_CDS_1

34. Nicotinate nucleotide pyrophosphate phosphoribosyltransferase carboxylating, EC 2.4.2.19
   Quinolinate + H+ + PRPP → PPi + Nicotinate ribonucleotide + CO2  (cytosol_0)
   Genes: CLO1313_RS15330_CDS_1

35. Nicotinate nucleotide dimethylbenzimidazole phospho D ribosyltransferase, EC 2.4.2.21
   Nicotinate ribonucleotide + Dimethylbenzimidazole → alpha-Ribazole 5'-phosphate + Niacin + H+  (cytosol_0)
   Genes: CLO1313_RS04910_CDS_1

36. nicotinic acid mononucleotide pyrophosphorylase, EC 6.3.4.21
   PRPP + Niacin + ATP + H2O → Nicotinate ribonucleotide + PPi + ADP + H+ + Phosphate  (cytosol_0)
   Genes: CLO1313_RS05505_CDS_1

37. R04594, EC 3.1.3.73
   alpha-Ribazole 5'-phosphate + H2O → alpha-Ribazole + Phosphate  (cytosol_0)
   Genes: CLO1313_RS07660_CDS_1 or CLO1313_RS06455_CDS_1 or CLO1313_RS03645_CDS_1 or CLO1313_RS00415_CDS_1

38. R05223, EC 2.7.8.26
   alpha-Ribazole + Adenosylcobinamide-GDP → H+ + Calomide + GMP  (cytosol_0)
   Genes: CLO1313_RS03640_CDS_1

39. O Phospho 4 hydroxy L threonine 2 oxoglutarate aminotransferase, EC 2.6.1.52
   2-Oxoglutarate + 4-(Phosphonooxy)-threonine → L-Glutamate + 2-Oxo-3-hydroxy-4-phosphobutanoate  (cytosol_0)
   Genes: CLO1313_RS09770_CDS_1

40. O Phospho 4 hydroxy L threonine phospho lyase adding water, EC 4.2.3, 4.2.3.1
   4-(Phosphonooxy)-threonine + H2O → 4-Hydroxy-L-threonine + Phosphate  (cytosol_0)
   Genes: CLO1313_RS04450_CDS_1

41. ATP 4 Cytidine 5 diphospho 2 C methyl D erythritol 2 phosphotransferase, EC 2.7.1.148
   4--cytidine5-diphospho-2-C-methyl-D-erythritol + ATP → H+ + ADP + 2-phospho-4--cytidine5-diphospho-2-C-methyl-D-erythritol  (cytosol_0)
   Genes: CLO1313_RS00180_CDS_1

42. coproporphyrinogen III S adenosyl L methionine oxidoreductasedecarboxylating, EC 1.3.98.3, 1.3.99.22
   CoproporphyrinogenIII + 2 S-Adenosyl-L-methionine → 2 CO2 + ProtoporphyrinogenIX + 2 5'-Deoxyadenosine + 2 L-Methionine  (cytosol_0)
   Genes: CLO1313_RS04760_CDS_1 or CLO1313_RS04670_CDS_1 or CLO1313_RS00715_CDS_1 or CLO1313_RS00720_CDS_1 or CLO1313_RS00725_CDS_1 or CLO1313_RS00740_CDS_1 or CLO1313_RS00790_CDS_1 or CLO1313_RS03205_CDS_1 or CLO1313_RS03390_CDS_1 or CLO1313_RS03805_CDS_1 or CLO1313_RS04845_CDS_1 or CLO1313_RS05555_CDS_1 or CLO1313_RS05685_CDS_1 or CLO1313_RS06535_CDS_1 or CLO1313_RS06655_CDS_1 or CLO1313_RS08610_CDS_1 or CLO1313_RS09175_CDS_1 or CLO1313_RS10105_CDS_1 or CLO1313_RS10520_CDS_1 or CLO1313_RS11845_CDS_1 or CLO1313_RS12830_CDS_1

43. ATP cobinamide Cobeta adenosyltransferase, EC 2.5.1.17
   ATP + H+ + Cobinamide → Adenosyl cobinamide + Triphosphate  (cytosol_0)
   Genes: CLO1313_RS06355_CDS_1

44. R05221, EC 2.7.1.156
   Adenosyl cobinamide + ATP → Adenosyl cobinamide phosphate + ADP + H+  (cytosol_0)
   Genes: CLO1313_RS03635_CDS_1

45. R05222, EC 2.7.7.62
   Adenosyl cobinamide phosphate + GTP → PPi + Adenosylcobinamide-GDP + H+  (cytosol_0)
   Genes: CLO1313_RS03635_CDS_1

46. D ribulose 5 phosphate formate lyase L 3 4 dihydroxybutan 2 one 4 phosphate forming, EC 4.1.99.12
   D-Ribulose5-phosphate → 3-4-dihydroxy-2-butanone4-phosphate + Formate + H+  (cytosol_0)
   Genes: CLO1313_RS10775_CDS_1

47. isopentenyl diphosphate NAD plus oxidoreductase, EC 1.17.1.2
   NADH + 1-Hydroxy-2-methyl-2-butenyl 4-diphosphate + H+ → Isopentenyldiphosphate + H2O + NAD  (cytosol_0)
   Genes: CLO1313_RS15600_CDS_1

48. Undecaprenyl diphosphate synthase, EC 2.5.1, 2.5.1.31, 2.5.1.
   8 Isopentenyldiphosphate + Farnesyldiphosphate → 8 PPi + Bactoprenyl diphosphate + 8 H+  (cytosol_0)
   Genes: CLO1313_RS06175_CDS_1

49. CustomReaction, EC 2.5.1.90
   5 Isopentenyldiphosphate + Farnesyldiphosphate → 5 PPi + Farnesylfarnesylgeraniol + 5 H+  (cytosol_0)
   Genes: CLO1313_RS08450_CDS_1

50. R08210, EC 1.17.1.2
   NADH + 1-Hydroxy-2-methyl-2-butenyl 4-diphosphate + H+ → H2O + DMAPP + NAD  (cytosol_0)
   Genes: CLO1313_RS15600_CDS_1

51. D erythrose 4 phosphate NAD plus oxidoreductase, EC 1.2.1.72
   H2O + NAD + D-Erythrose4-phosphate → NADH + 2 H+ + 4-Phosphoerythronate  (cytosol_0)
   Genes: unknown gene

52. 4 phospho D erythronate NAD plus 2 oxidoreductase, EC 1.1.1.290
   4-Phosphoerythronate + NAD → H+ + 2-Oxo-3-hydroxy-4-phosphobutanoate + NADH  (cytosol_0)
   Genes: unknown gene

53. 6 7 Dimethyl 8 1 D ribityllumazine 6 7 dimethyl 8 1 D ribityllumazine 2 3 butanediyltransferase, EC 2.5.1.9
   H+ + 2 6-7-Dimethyl-8--1-D-ribityllumazine → Riboflavin + 4--1-D-Ribitylamino-5-aminouracil  (cytosol_0)
   Genes: CLO1313_RS10780_CDS_1

54. ATP riboflavin 5 phosphotransferase, EC 2.7.1.26
   Riboflavin + ATP → FMN + H+ + ADP  (cytosol_0)
   Genes: CLO1313_RS06245_CDS_1 or CLO1313_RS06260_CDS_1

55. ATP FMN adenylyltransferase, EC 2.7.7.2
   FMN + ATP → FAD + PPi  (cytosol_0)
   Genes: CLO1313_RS06245_CDS_1

56. GTP 7 8 8 9 dihydrolase, EC 3.5.4.16
   H2O + GTP → H+ + Formate + 7,8-Dihydroneopterin 3'-triphosphate  (cytosol_0)
   Genes: CLO1313_RS14615_CDS_1

57. ATP nicotinamide nucleotide adenylyltransferase, EC 2.7.7.1, 2.7.7.18
   ATP + Nicotinamide ribonucleotide → PPi + NAD  (cytosol_0)
   Genes: CLO1313_RS05180_CDS_1

58. Nicotinamide ribonucleotide phosphohydrolase, EC 3.1.3.-, 3.1.3.5
   H2O + Nicotinamide ribonucleotide → Phosphate + N-Ribosylnicotinamide  (cytosol_0)
   Genes: CLO1313_RS15375_CDS_1

59. ATP N ribosylnicotinamide 5 phosphotransferase, EC 2.7.1.22
   ATP + N-Ribosylnicotinamide → Nicotinamide ribonucleotide + H+ + ADP  (cytosol_0)
   Genes: CLO1313_RS01855_CDS_1

Genes: CLO1313_RS00595_CDS_1, CLO1313_RS00585_CDS_1, CLO1313_RS07110_CDS_1, CLO1313_RS06770_CDS_1, CLO1313_RS05180_CDS_1, CLO1313_RS06245_CDS_1, CLO1313_RS04655_CDS_1, CLO1313_RS10775_CDS_1, CLO1313_RS06685_CDS_1, CLO1313_RS06260_CDS_1, CLO1313_RS10355_CDS_1, CLO1313_RS05255_CDS_1, CLO1313_RS09110_CDS_1, CLO1313_RS06675_CDS_1, CLO1313_RS07510_CDS_1, CLO1313_RS06815_CDS_1, CLO1313_RS06820_CDS_1, CLO1313_RS10310_CDS_1, CLO1313_RS05505_CDS_1, CLO1313_RS04435_CDS_1, CLO1313_RS00600_CDS_1, CLO1313_RS15375_CDS_1, CLO1313_RS01855_CDS_1, CLO1313_RS06680_CDS_1, CLO1313_RS00905_CDS_1, CLO1313_RS00870_CDS_1, CLO1313_RS11215_CDS_1, CLO1313_RS11210_CDS_1, CLO1313_RS11195_CDS_1, CLO1313_RS04825_CDS_1, CLO1313_RS15330_CDS_1, CLO1313_RS00855_CDS_1, CLO1313_RS10785_CDS_1, CLO1313_RS00875_CDS_1, CLO1313_RS00575_CDS_1, CLO1313_RS04910_CDS_1, CLO1313_RS15340_CDS_1, CLO1313_RS07660_CDS_1, CLO1313_RS06455_CDS_1, CLO1313_RS03645_CDS_1, CLO1313_RS00415_CDS_1, CLO1313_RS09770_CDS_1, CLO1313_RS04450_CDS_1, CLO1313_RS03635_CDS_1, CLO1313_RS03640_CDS_1, CLO1313_RS07965_CDS_1, CLO1313_RS00180_CDS_1, CLO1313_RS07055_CDS_1, CLO1313_RS06175_CDS_1, CLO1313_RS04760_CDS_1, CLO1313_RS04670_CDS_1, CLO1313_RS00715_CDS_1, CLO1313_RS00720_CDS_1, CLO1313_RS00725_CDS_1, CLO1313_RS00740_CDS_1, CLO1313_RS00790_CDS_1, CLO1313_RS03205_CDS_1, CLO1313_RS03390_CDS_1, CLO1313_RS03805_CDS_1, CLO1313_RS04845_CDS_1, CLO1313_RS05555_CDS_1, CLO1313_RS05685_CDS_1, CLO1313_RS06535_CDS_1, CLO1313_RS06655_CDS_1, CLO1313_RS08610_CDS_1, CLO1313_RS09175_CDS_1, CLO1313_RS10105_CDS_1, CLO1313_RS10520_CDS_1, CLO1313_RS11845_CDS_1, CLO1313_RS12830_CDS_1, CLO1313_RS06355_CDS_1, CLO1313_RS15600_CDS_1, CLO1313_RS08450_CDS_1, CLO1313_RS10780_CDS_1, CLO1313_RS14615_CDS_1

Subsystem: Cofactor and Prosthetic Group Biosynthesis